Histidine metabolism in Saccharomyces cerevisiae S288C
Subsystem of The Consensus Genome-Scale Metabolic Model of Yeast (hongzhonglu/digital_cell_course), a genome-scale metabolic model of Saccharomyces cerevisiae S288C. It holds 11 reactions and 8 genes.

- ATP + PRPP -> 5-phosphoribosyl-ATP + diphosphate in the cytoplasm. ATP phosphoribosyltransferase (EC 2.4.2.17), encoded by HIS1.
- 5-phosphoribosyl-ATP + H2O -> 1-(5-phosphoribosyl)-5'-AMP + diphosphate + H+ in the cytoplasm. phosphoribosyl-ATP pyrophosphatase (EC 1.1.1.23, 3.5.4.19, 3.6.1.31), encoded by HIS4.
- 1-(5-phosphoribosyl)-5'-AMP + H2O -> 1-(5-phospho-D-ribosyl)-5-[(5-phospho-D-ribosylamino)methylideneamino]imidazole-4-carboxamide in the cytoplasm. phosphoribosyl-AMP cyclohydrolase (EC 1.1.1.23, 3.5.4.19, 3.6.1.31), encoded by HIS4. PMID 7049842.
- 1-(5-phospho-D-ribosyl)-5-[(5-phospho-D-ribosylamino)methylideneamino]imidazole-4-carboxamide -> 5-[(5-phospho-1-deoxy-D-ribulos-1-ylamino)methylideneamino]-1-(5-phospho-D-ribosyl)imidazole-4-carboxamide in the cytoplasm. 1-(5-phosphoribosyl)-5-[(5-phosphoribosylamino)methylideneamino)imidazole-4-carboxamide isomerase (EC 5.3.1.16), encoded by HIS6.
- 5-[(5-phospho-1-deoxy-D-ribulos-1-ylamino)methylideneamino]-1-(5-phospho-D-ribosyl)imidazole-4-carboxamide + L-glutamine -> AICAR + D-erythro-1-(imidazol-4-yl)glycerol 3-phosphate + H+ + L-glutamate in the cytoplasm. Imidazole-glycerol-3-phosphate synthase (EC 2.4.2.-, 4.1.3.-), encoded by HIS7.
- D-erythro-1-(imidazol-4-yl)glycerol 3-phosphate -> 3-(imidazol-4-yl)-2-oxopropyl dihydrogen phosphate + H2O in the cytoplasm. imidazoleglycerol-phosphate dehydratase (EC 4.2.1.19), encoded by HIS3.
- 3-(imidazol-4-yl)-2-oxopropyl dihydrogen phosphate + L-glutamate -> 2-oxoglutarate + L-histidinol phosphate in the cytoplasm. histidinol-phosphate transaminase (EC 2.6.1.9), encoded by HIS5.
- H2O + L-histidinol phosphate -> L-histidinol + phosphate in the cytoplasm. histidinol-phosphatase (EC 3.1.3.15), encoded by HIS2.
- H2O + L-histidinol + 2 NAD -> 3 H+ + L-histidine + 2 NADH in the cytoplasm. histidinol dehydrogenase (EC 1.1.1.23, 3.5.4.19, 3.6.1.31), encoded by HIS4.
- H2O + raffinose -> D-fructose + melibiose in the extracellular. raffinose invertase, no gene assigned. PMID 4967422. model.S(612,2007) curated (PR #222)
- H2O + NAD + Imidazole-4-acetaldehyde <-> 2 H+ + NADH + Imidazole-4-acetate in the cytoplasm. Imidazole acetaldehyde:NAD+ oxidoreductase (EC 1.2.1.3), encoded by HFD1. added after new annotation (PR #142) | model.S(601,3660) curated (PR #222)